D-Glutamine and D-glutamate metabolism in [Acetobacter] sp. 46 36 & CAG:267 / Alphaproteobacteria bacterium UBA7083 (metagenomic species pangenome msp_0183)
Subsystem of Gut microbiome atlas model msp_0183, a genome-scale metabolic model of [Acetobacter] sp. 46 36 & CAG:267 / Alphaproteobacteria bacterium UBA7083 (metagenomic species pangenome msp_0183). It holds 3 reactions.
The model file names no subsystems; reactions are grouped by the subsystem or pathway that their identifiers have in BiGG, VMH, KEGG or MetaCyc, so a group may be only a fragment of its pathway.

- L-Glutamate <-> D-Glutamate in the cytosol. L-Glutamate racemase (EC 5.1.1.3), no gene assigned.
- ATP + D-Glutamate + UDP-N-acetylmuramoyl-L-alanine -> ADP + Phosphate + H+ + UDP-N-acetylmuramoyl-L-alanyl-D-glutamate in the cytosol. UDP-N-acetylmuramoyl-L-alanine:D-glutamate ligase(ADP-forming) (EC 6.3.2.9), no gene assigned.
- ATP + L-Alanine + UDP-MurNAc -> ADP + Phosphate + H+ + UDP-N-acetylmuramoyl-L-alanine in the cytosol. UDP-N-acetylmuramate:L-alanine ligase (ADP-forming) (EC 6.3.2.8), no gene assigned.